Path2Models BMID000000141809: Lipoic acid metabolism
Organism: Pseudoalteromonas haloplanktis (strain TAC 125)
4 reactions and 2 genes.
The model assigns no subsystems; reactions are grouped by the KEGG pathway of their KEGG reaction, so a group may be only a fragment of its pathway. Arrows are two-way because the pipeline did not curate directions.

1. protein N6-(octanoyl)lysine:sulfur sulfurtransferase (MNXR60506_i), EC 2.8.1.8
   2 5'-deoxyadenosine + 2 L-methionine zwitterion + a [lipoyl-carrier protein] N6-lipoyl-L-lysine <=> 2 S-adenosyl-L-methionine + Protein N6-(octanoyl)lysine + 2 a sulfur acceptor  (intracellular)
   Genes: PSHAa1019

2. octanoyl-[acp]:protein N6-octanoyltransferase (MNXR48828_i), EC 2.3.1.181
   apoprotein + octanoyl-[acyl-carrier protein] <=> Protein N6-(octanoyl)lysine + holo-[acyl-carrier protein]  (intracellular)
   Genes: PSHAa1020

3. lipoyl-[acp]:protein N6-lipoyltransferase (MNXR60508_i), EC 2.3.1.181
   holo-[acyl-carrier protein] + a [lipoyl-carrier protein] N6-lipoyl-L-lysine <=> Lipoyl-[acp] + apoprotein  (intracellular)
   Genes: PSHAa1020

4. octanoyl-[acp]:sulfur sulfurtransferase (MNXR60507_i), EC 2.8.1.8
   2 5'-deoxyadenosine + 2 L-methionine zwitterion + Lipoyl-[acp] <=> 2 S-adenosyl-L-methionine + 2 a sulfur acceptor + octanoyl-[acyl-carrier protein]  (intracellular)
   Genes: PSHAa1019